A KEGG organism pathway
Organism: Acyrthosiphon pisum (pea aphid) (Eukaryotes > Animals > Insects > other Insecta) (part 9 of 9)
The steps and any description are KEGG's general ones. This genome's genes are matched to them by orthology.

[Further reactions]
- Protein N6,N6-dimethyl-L-lysine <=> Protein N6,N6,N6-trimethyl-L-lysine. S-Adenosyl-L-methionine + Protein N6,N6-dimethyl-L-lysine <=> S-Adenosyl-L-homocysteine + Protein N6,N6,N6-trimethyl-L-lysine (R04867, EC 2.1.1.354, 2.1.1.355, 2.1.1.356, 2.1.1.359, 2.1.1.360, 2.1.1.366). Catalysed by [histone H3]-lysine4 N-trimethyltransferase ASH1L: ash1; [histone H3]-lysine4 N-trimethyltransferase MLL3: Lpt, 100571907; [histone H3]-lysine4 N-trimethyltransferase MLL5: upSET; [histone H3]-lysine9 N-trimethyltransferase SUV39H: Su(var)3-9, 100161910, 100165299, 103309898; [histone H3]-N6,N6-dimethyl-lysine9 N-methyltransferase: 100165352, 100574903; [histone H3]-lysine4 N-trimethyltransferase SETD1: 100159159, 100573227; [histone H3]-lysine36 N-trimethyltransferase: 100165877; [histone H3]-lysine36 N-dimethyltransferase NSD2: 100161826; [histone H3]-lysine4/36 N-trimethyltransferase SMYD: Smyd3; [histone H3]-lysine79 N-trimethyltransferase: 100168129; [histone H3]-lysine27 N-trimethyltransferase EZH2: E(z).
- Glutaminyl-tRNA <=> L-Glutamyl-tRNA(Gln). Glutaminyl-tRNA + L-Glutamate + Orthophosphate + ADP <=> L-Glutamyl-tRNA(Gln) + L-Glutamine + ATP + H2O (R03905, EC 6.3.5.7). Catalysed by aspartyl-tRNA(Asn)/glutamyl-tRNA(Gln) amidotransferase subunit A: GatA (100162959); aspartyl-tRNA(Asn)/glutamyl-tRNA(Gln) amidotransferase subunit B: GatB (100160636).
- 3-Hydroxyisovaleryl-CoA <=> 3-Methylcrotonyl-CoA. 3-Hydroxyisovaleryl-CoA <=> 3-Methylcrotonyl-CoA + H2O (R04137, EC 4.2.1.17). Catalysed by enoyl-CoA hydratase: Echs1; enoyl-CoA hydratase / long-chain 3-hydroxyacyl-CoA dehydrogenase: Mtpalpha.
- 2-Acyl-1-alkyl-sn-glycero-3-phosphate <=> 1-Alkyl-2-acylglycerol. 2-Acyl-1-alkyl-sn-glycero-3-phosphate + H2O <=> 1-Alkyl-2-acylglycerol + Orthophosphate (R04162, EC 3.1.3.4). Catalysed by phospholipid phosphatase: Ppap2a, 100165537, 100569308.
- Globoside <=> alpha-D-Galactosyl-(1->4)-beta-D-galactosyl-(1->4)-beta-D-glucosyl-(1<->1)-ceramide. alpha-D-Galactosyl-(1->4)-beta-D-galactosyl-(1->4)-beta-D-glucosyl-(1<->1)-ceramide + N-Acetyl-D-galactosamine <=> Globoside + H2O (R04184, EC 3.2.1.52). Catalysed by hexosaminidase: 100162104, 100163254, 100163544, 100167510, 100169353, 100572106.
- (2S,3S)-3-Hydroxy-2-methylbutanoyl-CoA <=> 2-Methylacetoacetyl-CoA. (2S,3S)-3-Hydroxy-2-methylbutanoyl-CoA + NAD+ <=> 2-Methylacetoacetyl-CoA + NADH + H+ (R04203, EC 1.1.1.178, 1.1.1.35). Catalysed by 3-hydroxyacyl-CoA dehydrogenase: Hadh; 3-hydroxyacyl-CoA dehydrogenase / 3-hydroxy-2-methylbutyryl-CoA dehydrogenase: scu (100164493).
- (2S,3S)-3-Hydroxy-2-methylbutanoyl-CoA <=> 2-Methylbut-2-enoyl-CoA. (2S,3S)-3-Hydroxy-2-methylbutanoyl-CoA <=> 2-Methylbut-2-enoyl-CoA + H2O (R04204, EC 4.2.1.17). Catalysed by enoyl-CoA hydratase: Echs1; enoyl-CoA hydratase / long-chain 3-hydroxyacyl-CoA dehydrogenase: Mtpalpha.
- 2-Methylbut-2-enoyl-CoA <=> (S)-2-Methylbutanoyl-CoA. (S)-2-Methylbutanoyl-CoA + Acceptor <=> 2-Methylbut-2-enoyl-CoA + Reduced acceptor (R03172, EC 1.3.8.1, 1.3.8.5, 1.3.8.7). Catalysed by butyryl-CoA dehydrogenase: 100166852, Arc42; acyl-CoA dehydrogenase: Mcad; short-chain 2-methylacyl-CoA dehydrogenase: 100161123.
- 2-Aminoethylphosphonate <=> CMP-2-aminoethylphosphonate. CTP + 2-Aminoethylphosphonate <=> Diphosphate + CMP-2-aminoethylphosphonate (R04247, EC 2.7.7.14). Catalysed by ethanolamine-phosphate cytidylyltransferase: Pect.
- CMP-2-aminoethylphosphonate <=> Diacylglyceryl-2-aminoethylphosphonate. CMP-2-aminoethylphosphonate + 1,2-Diacyl-sn-glycerol <=> CMP + Diacylglyceryl-2-aminoethylphosphonate (R04920, EC 2.7.8.1). Catalysed by ethanolaminephosphotransferase: 100159649; choline/ethanolamine phosphotransferase: bbc.
- O-1-Alk-1-enyl-2-acyl-sn-glycero-3-phosphoethanolamine <=> 1-Alkenyl-2-acylglycerol. O-1-Alk-1-enyl-2-acyl-sn-glycero-3-phosphoethanolamine + CMP <=> 1-Alkenyl-2-acylglycerol + CDP-ethanolamine (R07384, EC 2.7.8.1). Catalysed by ethanolaminephosphotransferase: 100159649; choline/ethanolamine phosphotransferase: bbc.
- Phosphatidylinositol-3,4,5-trisphosphate <=> 1-Phosphatidyl-D-myo-inositol 4,5-bisphosphate. Phosphatidylinositol-3,4,5-trisphosphate + H2O <=> 1-Phosphatidyl-D-myo-inositol 4,5-bisphosphate + Orthophosphate (R04513, EC 3.1.3.67). Catalysed by phosphatidylinositol-3,4,5-trisphosphate 3-phosphatase and dual-specificity protein phosphatase PTEN: Pten.
- Phosphatidylinositol-3,4,5-trisphosphate <=> 1-Phosphatidyl-D-myo-inositol 4,5-bisphosphate. ATP + 1-Phosphatidyl-D-myo-inositol 4,5-bisphosphate <=> ADP + Phosphatidylinositol-3,4,5-trisphosphate (R04545, EC 2.7.1.153). Catalysed by phosphatidylinositol-4,5-bisphosphate 3-kinase catalytic subunit alpha/beta/delta: Pi3K92E (100160001).
- D-Galactosyl-N-acetyl-D-galactosaminyl-(N-acetylneuraminyl)-D-galactosyl-D-glucosylceramide <=> N-Acetyl-D-galactosaminyl-(N-acetylneuraminyl)-D-galactosyl-D-glucosylceramide. D-Galactosyl-N-acetyl-D-galactosaminyl-(N-acetylneuraminyl)-D-galactosyl-D-glucosylceramide + H2O <=> N-Acetyl-D-galactosaminyl-(N-acetylneuraminyl)-D-galactosyl-D-glucosylceramide + D-Galactose (R04633, EC 3.2.1.23). Catalysed by beta-galactosidase: 100160040, 100162812, 100165440, 100166809, 100169081, 103310223.
- N-Acetyl-D-galactosaminyl-(N-acetylneuraminyl)-D-galactosyl-D-glucosylceramide <=> GM3. N-Acetyl-D-galactosaminyl-(N-acetylneuraminyl)-D-galactosyl-D-glucosylceramide + H2O <=> GM3 + N-Acetyl-D-galactosamine (R04586, EC 3.2.1.52). Catalysed by hexosaminidase: 100162104, 100163254, 100163544, 100167510, 100169353, 100572106.
- 5-Hydroxyindoleacetaldehyde <=> 5-Hydroxyindoleacetate. 5-Hydroxyindoleacetaldehyde + NAD+ + H2O <=> 5-Hydroxyindoleacetate + H+ + NADH (R04903, EC 1.2.1.3). Catalysed by aldehyde dehydrogenase (NAD+): 100162800, 100164885, Aldh-III, Aldh, 100572734; aldehyde dehydrogenase family 7 member A1: Aldh7A1.
- 5-Hydroxykynurenamine <=> 5-Hydroxykynurenine. 5-Hydroxykynurenamine + CO2 <=> 5-Hydroxykynurenine (R04909, EC 4.1.1.28). Catalysed by aromatic-L-amino-acid/L-tryptophan decarboxylase: 100160466, Ddc.
- Se-Methyl-L-selenocysteine <=> Methaneselenol. Se-Methyl-L-selenocysteine + H2O <=> Pyruvate + Ammonia + Methaneselenol (R09366, EC 4.4.1.1, 4.4.1.13). Catalysed by kynurenine---oxoglutarate transaminase / cysteine-S-conjugate beta-lyase / glutamine---phenylpyruvate transaminase: Kyat, 100164839; cystathionine gamma-lyase: 100159197, Cth.
- L-Selenocystathionine <=> Selenohomocysteine. L-Selenocystathionine + H2O <=> Selenohomocysteine + Ammonia + Pyruvate (R04941, EC 4.4.1.13). Catalysed by kynurenine---oxoglutarate transaminase / cysteine-S-conjugate beta-lyase / glutamine---phenylpyruvate transaminase: Kyat, 100164839.
- L-Selenomethionine <=> Methaneselenol. L-Selenomethionine + H2O <=> Methaneselenol + Ammonia + 2-Oxobutanoate (R04770, EC 4.4.1.1). Catalysed by cystathionine gamma-lyase: 100159197, Cth.
- L-Selenomethionine <=> Selenomethionyl-tRNA(Met). ATP + L-Selenomethionine + tRNA(Met) <=> AMP + Diphosphate + Selenomethionyl-tRNA(Met) (R04773, EC 6.1.1.10). Catalysed by methionyl-tRNA synthetase: MetRS-m (100162212), MetRS (100575143).
- D-Urobilinogen <=> Bilirubin beta-diglucuronide. Bilirubin beta-diglucuronide + 2 H2O + 3 Reduced acceptor <=> D-Urobilinogen + 2 D-Glucuronate + 3 Acceptor (R04979, EC 3.2.1.31). Catalysed by beta-glucuronidase: 100165307, 100168343.
- GA1 <=> GA2. GA1 + H2O <=> GA2 + D-Galactose (R05112, EC 3.2.1.23). Catalysed by beta-galactosidase: 100160040, 100162812, 100165440, 100166809, 100169081, 103310223.
- GA2 <=> Lactosylceramide. GA2 + H2O <=> Lactosylceramide + N-Acetyl-D-galactosamine (R03492, EC 3.2.1.52). Catalysed by hexosaminidase: 100162104, 100163254, 100163544, 100167510, 100169353, 100572106.
- trans-3-Chloroacrylic acid <=> trans-3-Chloroallyl aldehyde. trans-3-Chloroallyl aldehyde + H2O <=> trans-3-Chloroacrylic acid + 2 H+ (R05237, EC 1.2.1.3). Catalysed by aldehyde dehydrogenase (NAD+): 100162800, 100164885, Aldh-III, Aldh, 100572734.
- trans-3-Chloroallyl aldehyde <=> trans-3-Chloro-2-propene-1-ol. trans-3-Chloro-2-propene-1-ol + NAD+ <=> trans-3-Chloroallyl aldehyde + NADH + H+ (R05233, EC 1.1.1.1). Catalysed by S-(hydroxymethyl)glutathione dehydrogenase / alcohol dehydrogenase: Fdh.
- cis-3-Chloroacrylic acid <=> cis-3-Chloroallyl aldehyde. cis-3-Chloroallyl aldehyde + H2O <=> cis-3-Chloroacrylic acid + 2 H+ (R05238, EC 1.2.1.3). Catalysed by aldehyde dehydrogenase (NAD+): 100162800, 100164885, Aldh-III, Aldh, 100572734.
- cis-3-Chloroallyl aldehyde <=> cis-3-Chloro-2-propene-1-ol. cis-3-Chloro-2-propene-1-ol + NAD+ <=> cis-3-Chloroallyl aldehyde + NADH + H+ (R05234, EC 1.1.1.1). Catalysed by S-(hydroxymethyl)glutathione dehydrogenase / alcohol dehydrogenase: Fdh.
- Chloroacetic acid <=> Chloroacetaldehyde. Chloroacetaldehyde + NAD+ + H2O <=> Chloroacetic acid + NADH + H+ (R05286, EC 1.2.1.3). Catalysed by aldehyde dehydrogenase (NAD+): 100162800, 100164885, Aldh-III, Aldh, 100572734.
- Reduced riboflavin <=> Riboflavin. Reduced riboflavin + NADP+ <=> Riboflavin + NADPH + H+ (R05707, EC 1.5.1.30). Catalysed by biliverdin reductase / flavin reductase: Blvrb, 100574136.
- 1-Phosphatidyl-1D-myo-inositol 3,5-bisphosphate <=> 1-Phosphatidyl-1D-myo-inositol 3-phosphate. ATP + 1-Phosphatidyl-1D-myo-inositol 3-phosphate <=> ADP + 1-Phosphatidyl-1D-myo-inositol 3,5-bisphosphate (R05802, EC 2.7.1.150). Catalysed by 1-phosphatidylinositol-3-phosphate 5-kinase: fab1 (100161846).
- Forssman antigen <=> Globoside. H2O + Forssman antigen <=> N-Acetyl-D-galactosamine + Globoside (R05966, EC 3.2.1.49). Catalysed by alpha-N-acetylgalactosaminidase: 100161159, 100161679, 100163871, 100168844.
- L-Allothreonine <=> Glycine. L-Allothreonine <=> Glycine + Acetaldehyde (R06171, EC 4.1.2.48). Catalysed by threonine aldolase: 100159142, 100161178.
- 1-(1-Alkenyl)-sn-glycero-3-phosphoethanolamine <=> O-1-Alk-1-enyl-2-acyl-sn-glycero-3-phosphoethanolamine. O-1-Alk-1-enyl-2-acyl-sn-glycero-3-phosphoethanolamine + H2O <=> 1-(1-Alkenyl)-sn-glycero-3-phosphoethanolamine + Carboxylate (R07379, EC 3.1.1.4). Catalysed by secretory phospholipase A2: GIIIspla2, 100569970; phospholipase B1, membrane-associated: 100162939; calcium-independent phospholipase A2: iPLA2-VIA.
- 9-cis-Retinol <=> 9-cis-Retinal. 9-cis-Retinol + NADP+ <=> 9-cis-Retinal + NADPH + H+ (R08383, EC 1.1.1.-). Catalysed by dehydrogenase/reductase SDR family member 4: Dhrs4; retinol dehydrogenase 12: 100161693, 100163758, 100166388.
- N-Acetyl-D-galactosamine <=> N-Acetyl-alpha-D-galactosamine 1-phosphate. N-Acetyl-D-galactosamine + ATP <=> N-Acetyl-alpha-D-galactosamine 1-phosphate + ADP (R08967, EC 2.7.1.157). Catalysed by N-acetylgalactosamine kinase: Galk (100168735).
- FADH2 <=> FAD. FAD + NADPH + H+ <=> FADH2 + NADP+ (R09520, EC 1.5.1.30). Catalysed by biliverdin reductase / flavin reductase: Blvrb, 100574136.
- Phosphatidylinositol-3,4,5-trisphosphate <=> 1-Phosphatidyl-1D-myo-inositol 3,4-bisphosphate. Phosphatidylinositol-3,4,5-trisphosphate + H2O <=> 1-Phosphatidyl-1D-myo-inositol 3,4-bisphosphate + Orthophosphate (R09827, EC 3.1.3.36). Catalysed by inositol polyphosphate 5-phosphatase INPP5B/F: Ocrl; inositol polyphosphate 5-phosphatase INPP5E: INPP5E; synaptojanin: 100162237.
- Leukotriene C4 <=> Leukotriene D4. Leukotriene C4 + H2O <=> Leukotriene D4 + L-Glutamate (R09875, EC 3.4.19.14). Catalysed by gamma-glutamyltranspeptidase / glutathione hydrolase / leukotriene-C4 hydrolase: 100159801, 100162774, 100164852, 100165936, 100166617, 100168687.
- 2,3-Epoxymenaquinone <=> Menaquinol. 2,3-Epoxymenaquinone + Gla protein + H2O <=> Menaquinol + Gla protein precursor + CO2 + Oxygen (R09991, EC 4.1.1.90). Catalysed by vitamin K-dependent gamma-carboxylase: GC.
- 2,3-Epoxymenaquinone <=> Menaquinone. 2,3-Epoxymenaquinone + Dithiothreitol <=> Menaquinone + Oxidized dithiothreitol + H2O (R09992, EC 1.17.4.4). Catalysed by vitamin-K-epoxide reductase (warfarin-sensitive): 100573656, 103309105.
- Very-long-chain (3R)-3-hydroxyacyl-CoA <=> Very-long-chain 3-oxoacyl-CoA. Very-long-chain (3R)-3-hydroxyacyl-CoA + NADP+ <=> Very-long-chain 3-oxoacyl-CoA + NADPH + H+ (R10826, EC 1.1.1.330). Catalysed by 17beta-estradiol 17-dehydrogenase / very-long-chain 3-oxoacyl-CoA reductase: 100165431, 100167470.
- Very-long-chain (3R)-3-hydroxyacyl-CoA <=> Very-long-chain trans-2,3-dehydroacyl-CoA. Very-long-chain (3R)-3-hydroxyacyl-CoA <=> Very-long-chain trans-2,3-dehydroacyl-CoA + H2O (R10827, EC 4.2.1.134). Catalysed by very-long-chain (3R)-3-hydroxyacyl-CoA dehydratase: 100144797.
- 1-Phosphatidyl-1D-myo-inositol 3,5-bisphosphate <=> 1-Phosphatidyl-1D-myo-inositol 5-phosphate. 1-Phosphatidyl-1D-myo-inositol 3,5-bisphosphate + H2O <=> 1-Phosphatidyl-1D-myo-inositol 5-phosphate + Orthophosphate (R10928, EC 3.1.3.95). Catalysed by myotubularin-related protein 1/2: mtm (100160591); myotubularin-related protein 3/4: 100167896; myotubularin-related protein 6/7/8: Mtmr6 (100169408); myotubularin-related protein 14: EDTP (100163933).
- 1-Phosphatidyl-1D-myo-inositol 5-phosphate <=> 1-Phosphatidyl-D-myo-inositol 4,5-bisphosphate. ATP + 1-Phosphatidyl-1D-myo-inositol 5-phosphate <=> ADP + 1-Phosphatidyl-D-myo-inositol 4,5-bisphosphate (R05803, EC 2.7.1.149). Catalysed by 1-phosphatidylinositol-5-phosphate 4-kinase: PIP4K (100164484).
- (S)-2-Aminobutanoate <=> 2-Oxobutanoate. (S)-2-Aminobutanoate + 2-Oxoglutarate <=> 2-Oxobutanoate + L-Glutamate (R10991, EC 2.6.1.42). Catalysed by branched-chain amino acid aminotransferase: Bcat.
- (S)-2-Aminobutanoate <=> 2-Oxobutanoate. L-Alanine + 2-Oxobutanoate <=> Pyruvate + (S)-2-Aminobutanoate (R10992, EC 2.6.1.44). Catalysed by alanine-glyoxylate transaminase / (R)-3-amino-2-methylpropionate-pyruvate transaminase: 100163196.
- (S)-2-Aminobutanoate <=> gamma-L-Glutamyl-L-2-aminobutyrate. ATP + L-Glutamate + (S)-2-Aminobutanoate <=> ADP + Orthophosphate + gamma-L-Glutamyl-L-2-aminobutyrate (R10993, EC 6.3.2.2). Catalysed by glutamate---cysteine ligase catalytic subunit: Gclc; glutamate---cysteine ligase regulatory subunit: Gclm.
- gamma-L-Glutamyl-L-2-aminobutyrate <=> Ophthalmate. ATP + gamma-L-Glutamyl-L-2-aminobutyrate + Glycine <=> ADP + Orthophosphate + Ophthalmate (R10994, EC 6.3.2.3). Catalysed by glutathione synthase: 100168938.
- 1-Phosphatidyl-1D-myo-inositol 3,5-bisphosphate <=> 1-Phosphatidyl-1D-myo-inositol 3-phosphate. 1-Phosphatidyl-1D-myo-inositol 3,5-bisphosphate + H2O <=> 1-Phosphatidyl-1D-myo-inositol 3-phosphate + Orthophosphate (R12124, EC 3.1.3.-). Catalysed by phosphatidylinositol 3,5-bisphosphate 5-phosphatase: FIG4 (100165350).
- Polyprenol <=> Dolichol. Dolichol + NADP+ <=> Polyprenol + NADPH + H+ (R12299, EC 1.3.1.94). Catalysed by 3-oxo-5-alpha-steroid 4-dehydrogenase 3 / polyprenol reductase: 100167163, 103310029.
- Dolichol <=> Dolichyl phosphate. CTP + Dolichol <=> CDP + Dolichyl phosphate (R01018, EC 2.7.1.108). Catalysed by dolichol kinase: Dolk (103310394).
- Dolichal <=> ditrans,polycis-Polyprenal. Dolichal + NADP+ <=> ditrans,polycis-Polyprenal + NADPH + H+ (R13444, EC 1.3.1.94). Catalysed by 3-oxo-5-alpha-steroid 4-dehydrogenase 3 / polyprenol reductase: 100167163, 103310029.
- C22972 <=> C22966 + Hexadecanoic acid. C22972 + H2O <=> C22966 + Hexadecanoic acid (R12687, EC 3.-.-.-). Catalysed by GPI inositol-deacylase: PGAP1.
- C22966 <=> C22967. C22966 + H2O <=> C22967 + Unsaturated fatty acid (R13395, EC 3.1.1.-). Catalysed by post-GPI attachment to proteins factor 3: PGAP3.
- Acyl-[acyl-carrier protein] + Malonyl-[acyl-carrier protein] <=> 3-Oxoacyl-[acyl-carrier protein] + CO2 + Acyl-carrier protein (R02768, EC 2.3.1.179). Catalysed by 3-oxoacyl-[acyl-carrier-protein] synthase II: 100569234.

[Other genes on the map]
- Rfesp (100161745): rieske iron-sulfur protein [K00411; EC 7.1.1.8]
- 100570317: cytochrome b-c1 complex subunit Rieske, mitochondrial-like [K00411; EC 7.1.1.8]
- CYTB (7055885): cytochrome b [K00412]
- 100158664: cytochrome c1-like [K00413]
- 100167598: cytochrome c1-like [K00413]
- UQCR-C2 (100163008): cytochrome b-c1 complex subunit 2, mitochondrial [K00415]
- 100163409: cytochrome b-c1 complex subunit 6, mitochondrial [K00416]
- Uqcrb (100158770): ubiquinol-cytochrome c reductase binding protein [K00417]
- UQCR-Q (100302483): ubiquinol-cytochrome c reductase, complex III subunit VII, 9.5kDa [K00418]
- ox (100573220): cytochrome b-c1 complex subunit 9 [K00419]
- UQCR11 (100484984): cytochrome b-c1 complex subunit 10 [K00420]
- 100145824: fatty acid desaturase [K00507; EC 1.14.19.1]
- 100163281: delta-9 desaturase-like [K00507; EC 1.14.19.1]
- 100165504: acyl-CoA Delta(11) desaturase [K00507; EC 1.14.19.1]
- 100165835: stearoyl-coa desaturase-like [K00507; EC 1.14.19.1]
- 100166546: acyl-CoA Delta(11) desaturase [K00507; EC 1.14.19.1]
- 100168230: (11Z)-hexadec-11-enoyl-CoA conjugase [K00507; EC 1.14.19.1]
- 100168607: acyl-CoA Delta(11) desaturase [K00507; EC 1.14.19.1]
- 100169208: acyl-CoA Delta(11) desaturase isoform X3 [K00507; EC 1.14.19.1]
- 100169386: fatty acid desaturase-like [K00507; EC 1.14.19.1]
- Hsepi (100164972): D-glucuronyl C5-epimerase [K01793; EC 5.1.3.17]
- ATP8 (7055877): ATP synthase F0 subunit 8 [K02125]
- ATP6 (7055878): ATP synthase F0 subunit 6 [K02126]
- ATPsynB (100158834): ATP synthase subunit b, mitochondrial-like [K02127]
- 100159512: ATP synthase subunit b, mitochondrial-like [K02127]
- 100164274: uncharacterized protein LOC100164274 [K02127]
- 100169133: ATP synthase subunit b, mitochondrial-like [K02127]
- 100569679: ATP synthase subunit b, mitochondrial-like [K02127]
- ATPsynC (100144869): ATP synthase c-subunit-like [K02128]
- 100165336: ATP synthase subunit e, mitochondrial [K02129]
- 103310312: ATP synthase subunit e, mitochondrial-like [K02129]
- 100145833: mitochondrial ATP synthase F chain-like [K02130]
- 100573406: putative ATP synthase subunit f, mitochondrial [K02130]
- ATPsynCF6 (100161702): ATP synthase-coupling factor 6, mitochondrial [K02131]
- blw (100159229): ATP synthase subunit alpha, mitochondrial [K02132]
- ATPsynbeta (100144918): ATP synthase subunit beta, mitochondrial [K02133; EC 7.1.2.2]
- ATPsyndelta (100166122): ATP synthase subunit delta, mitochondrial [K02134]
- sun (100144904): stunted-like isoform A [K02135]
- ATPsyngamma (100144909): mitochondrial ATP synthase gamma-subunit [K02136]
- 100159890: ATP synthase subunit gamma, mitochondrial-like [K02136]
- 100166699: ATP synthase subunit gamma, mitochondrial-like [K02136]
- 103310678: ATP synthase subunit gamma, mitochondrial-like [K02136]
- ATPsynO (100144908): ATP synthase, H+ transporting, mitochondrial F1 complex, O subunit [K02137]
- Atpsyn-d (100144799): ATP synthase, subunit d [K02138]
- Atp5l (100144898): ATP synthase, H+ transporting, mitochondrial F0 complex, subunit G [K02140]
- VhaSFD (100161058): V-type proton ATPase subunit H [K02144]
- 100161355: V-type proton ATPase catalytic subunit A [K02145; EC 7.1.2.2]
- VhaAC39-1 (100161987): V-type proton ATPase subunit d [K02146]
- Vha55 (100572714): V-type proton ATPase subunit B [K02147]
- Vha44 (100165610): V-type proton ATPase subunit C [K02148]
- Vha36 (100145841): vacuolar ATPase subunit D [K02149]
- Vha26 (100165126): V-type proton ATPase subunit E-like [K02150]
- 103309503: V-type proton ATPase subunit E [K02150]
- Vha14-1 (100145840): vacuolar H[+] ATPase 14kD subunit [K02151]
- 100144888: vacuolar ATP synthase subunit G-like protein [K02152]
- 100571587: V-type proton ATPase subunit G [K02152]
- 115033272: V-type proton ATPase subunit G-like [K02152]
- 100571036: V-type proton ATPase subunit e 2 [K02153]
- Vha100-2 (100161363): V-type proton ATPase 116 kDa subunit a isoform X1 [K02154]
- 100164844: V-type proton ATPase 116 kDa subunit a-like [K02154]
- 100166586: V-type proton ATPase 116 kDa subunit a isoform X4 [K02154]
- Vha16 (100162391): V-type proton ATPase 16 kDa proteolipid subunit [K02155]
- COX1 (7055888): cytochrome c oxidase subunit I [K02256; EC 7.1.1.9]
- Cox11 (100160027): cytochrome c oxidase assembly protein COX11, mitochondrial [K02258]
- Cox17 (100573623): cytochrome c oxidase copper chaperone [K02260]
- COX2 (7055876): cytochrome c oxidase subunit II [K02261]
- COX3 (7055879): cytochrome c oxidase subunit III [K02262]
- 100158698: cytochrome c oxidase polypeptide IV-like [K02263]
- COX5A (100166105): cytochrome c oxidase subunit Va-like [K02264]
- 100165918: cytochrome c oxidase subunit 5B, mitochondrial [K02265]
- 100169591: cytochrome c oxidase subunit 5B, mitochondrial [K02265]
- ACYPI23643 (103308137): cytochrome c oxidase subunit 6A2, mitochondrial-like [K02266]
- 100569599: cytochrome c oxidase subunit 6B2 isoform X2 [K02267]
- 100160939: cytochrome c oxidase subunit 6C [K02268]
- Cox7c (100302484): cytochrome c oxidase subunit VIIc [K02272]
- 100573388: cytochrome c oxidase subunit 7C, mitochondrial [K02272]
- Oscillin (100168570): glucosamine-6-phosphate isomerase [K02564; EC 3.5.99.6]
- 100159124: bifunctional heparan sulfate N-deacetylase/N-sulfotransferase [K02577; EC 3.5.1.-, 2.8.2.8]
- sfl (100169222): bifunctional heparan sulfate N-deacetylase/N-sulfotransferase [K02577; EC 3.5.1.-, 2.8.2.8]
- 100159262: acetyl-coenzyme A transporter 1 [K03372; EC 2.3.1.-]
- 100159922: acetyl-coenzyme A transporter 1 [K03372; EC 2.3.1.-]
- 100160845: acetyl-coenzyme A transporter 1 [K03372; EC 2.3.1.-]
- 100161039: acetyl-coenzyme A transporter 1 [K03372; EC 2.3.1.-]
- 100161308: acetyl-coenzyme A transporter 1 [K03372; EC 2.3.1.-]
- 100161783: acetyl-coenzyme A transporter 1-like [K03372; EC 2.3.1.-]
- 100162627: acetyl-coenzyme A transporter 1 [K03372; EC 2.3.1.-]
- 100162947: acetyl-coenzyme A transporter 1-like isoform X1 [K03372; EC 2.3.1.-]
- 100163065: acetyl-coenzyme A transporter 1 [K03372; EC 2.3.1.-]
- 100163344: acetyl-coenzyme A transporter 1 [K03372; EC 2.3.1.-]
- 100163610: acetyl-coenzyme A transporter 1 isoform X1 [K03372; EC 2.3.1.-]
- 100164131: acetyl-coenzyme A transporter 1 isoform X2 [K03372; EC 2.3.1.-]
- 100165404: acetyl-coenzyme A transporter 1 [K03372; EC 2.3.1.-]
- 100166703: acetyl-coenzyme A transporter 1 isoform X1 [K03372; EC 2.3.1.-]
- 100167181: acetyl-coenzyme A transporter 1-like isoform X1 [K03372; EC 2.3.1.-]
- 100167419: acetyl-coenzyme A transporter 1 [K03372; EC 2.3.1.-]
- 100167438: acetyl-coenzyme A transporter 1 [K03372; EC 2.3.1.-]
- 100169490: acetyl-coenzyme A transporter 1 [K03372; EC 2.3.1.-]
- 100169508: acetyl-coenzyme A transporter 1 [K03372; EC 2.3.1.-]
- 100570897: acetyl-coenzyme A transporter 1-like [K03372; EC 2.3.1.-]
- 100572445: acetyl-coenzyme A transporter 1-like [K03372; EC 2.3.1.-]
- VhaPPA1-1 (100165919): vacuolar ATP synthase 21 kDa proteolipid subunit-like [K03661]
- VhaAC45 (100169264): uncharacterized protein LOC100169264 precursor [K03662]
- ND-18 (100164295): NADH dehydrogenase (ubiquinone) Fe-S protein 4 [K03937]
- ND-15 (100163303): NADH dehydrogenase [ubiquinone] iron-sulfur protein 5 [K03938]
- ND-13A (100159370): NADH dehydrogenase [ubiquinone] iron-sulfur protein 6, mitochondrial [K03939]
- NdufV3 (100572234): NADH dehydrogenase [ubiquinone] flavoprotein 3, mitochondrial [K03944]
- ND-MWFE (100159988): uncharacterized protein LOC100159988 [K03945]
- ND-B8 (100167589): NADH dehydrogenase [ubiquinone] 1 alpha subcomplex subunit 2 [K03946]
- ND-MLRQ (100169118): cytochrome c oxidase subunit NDUFA4 [K03948]
- ND-13B (100167422): NADH dehydrogenase [ubiquinone] 1 alpha subcomplex subunit 5 [K03949]
- ND-B14 (100160353): NADH dehydrogenase [ubiquinone] 1 alpha subcomplex subunit 6-like [K03950]
- ACYPI25621 (100573560): uncharacterized protein LOC100573560 [K03951]
- ND-19 (100167023): NADH dehydrogenase [ubiquinone] 1 alpha subcomplex subunit 8 [K03952]
- ND-39 (100166301): NADH dehydrogenase [ubiquinone] 1 alpha subcomplex subunit 9, mitochondrial [K03953]
- ND-42 (100166408): NADH dehydrogenase [ubiquinone] 1 alpha subcomplex subunit 10, mitochondrial [K03954]
- 100159145: Acyl carrier protein, mitochondrial-like [K03955]
- 100166849: uncharacterized protein LOC100166849 [K03955]
- ND-B14.7 (100166499): NADH dehydrogenase [ubiquinone] 1 alpha subcomplex subunit 11 [K03956]
- ND-MNLL (100302105): uncharacterized protein LOC100302105 [K03957]
- Ndufb2 (100302482): NADH dehydrogenase (ubiquinone) 1 beta subcomplex, 2, 8kDa [K03958]
- 115032983: uncharacterized protein LOC115032983 [K03958]
- Ndufb3 (100167861): NADH dehydrogenase [ubiquinone] 1 beta subcomplex subunit 3 [K03959]
- 100568706: NADH dehydrogenase [ubiquinone] 1 beta subcomplex subunit 3-like [K03959]
- ND-B15 (100165200): uncharacterized protein LOC100165200 [K03960]
- ND-SGDH (100160116): NADH:ubiquinone oxidoreductase NDUFB5/SGDH subunit-like [K03961]
- ND-B17 (100166582): uncharacterized protein LOC100166582 [K03962]
- ND-B18 (100159014): NADH dehydrogenase [ubiquinone] 1 beta subcomplex subunit 7 [K03963]
- ND-ASHI (100163541): NADH dehydrogenase [ubiquinone] 1 beta subcomplex subunit 8, mitochondrial [K03964]
- ND-B22 (100165246): NADH dehydrogenase [ubiquinone] 1 beta subcomplex subunit 9 [K03965]
- ND-PDSW (100168399): NADH dehydrogenase [ubiquinone] 1 beta subcomplex subunit 10 [K03966]
- ND-B14.5B (100169188): NADH dehydrogenase [ubiquinone] 1 subunit C2 [K03968]
- GAA1 (100165195): glycosylphosphatidylinositol anchor attachment 1 protein [K05289]
- PIG-K (103310728): putative GPI-anchor transamidase [K05290]
- PIG-S (100165236): GPI transamidase component PIG-S [K05291]
- PIG-T (100159658): GPI transamidase component PIG-T [K05292]
- PIG-U (100160467): phosphatidylinositol glycan anchor biosynthesis class U protein isoform X1 [K05293]
- 100144895: cytochrome c-like protein [K08738]
- 100166554: cytochrome c [K08738]
- NP15.6 (100167814): NADH dehydrogenase [ubiquinone] 1 beta subcomplex subunit 11, mitochondrial [K11351]
- ND-B17.2 (100166979): NADH dehydrogenase [ubiquinone] 1 alpha subcomplex subunit 12 [K11352]
- ND-B16.6 (100160917): NADH dehydrogenase [ubiquinone] 1 alpha subcomplex subunit 13-like [K11353]
- 100159333: cytochrome P450 307a1-like [K14939]
- 100160204: cytochrome P450 307a1-like [K14939]
- 100160738: cytochrome P450 307a1-like [K14939]
- Tdc2 (100164582): tyrosine decarboxylase isoform X1 [K22329; EC 4.1.1.25]
- 100161022: fumarylacetoacetate hydrolase domain-containing protein 2 [K29029; EC 5.3.2.2]

Name of this pathway: Metabolic pathways - Acyrthosiphon pisum (pea aphid)
KEGG pathway api01100

[Modules complete in this genome]
- Serine biosynthesis, glycerate-3P => serine (M00020)
- GABA (gamma-Aminobutyrate) shunt (M00027)
- C10-C20 isoprenoid biosynthesis, non-plant eukaryotes (M00367)
- Methionine degradation (M00035)
- Ubiquinone biosynthesis, eukaryotes, 4-hydroxybenzoate + polyprenyl-PP => ubiquinone (M00128)
- Pyrimidine degradation, uracil => beta-alanine, thymine => 3-aminoisobutanoate (M00046)
- De novo purine biosynthesis, PRPP + glutamine => IMP (M00048)
- Adenine ribonucleotide biosynthesis, IMP => ADP,ATP (M00049)
- Guanine ribonucleotide biosynthesis, IMP => GDP,GTP (M00050)
- Pyrimidine ribonucleotide biosynthesis, UMP => UDP/UTP,CDP/CTP (M00052)
- Inositol phosphate metabolism, PI=> PIP2 => Ins(1,4,5)P3 => Ins(1,3,4,5)P4 (M00130)
- Deoxyribonucleotide biosynthesis, ADP/GDP/CDP/UDP => dATP/dGTP/dCTP/dUTP (M00053)
- Leucine degradation, leucine => acetoacetate + acetyl-CoA (M00036)
- beta-Oxidation, acyl-CoA synthesis (M00086)
- C1-unit interconversion, eukaryotes (M00141)
- NADH:ubiquinone oxidoreductase, mitochondria (M00142)
- N-glycan precursor biosynthesis (M00055)
- Glycosaminoglycan biosynthesis, linkage tetrasaccharide (M00057)
- Glycosaminoglycan biosynthesis, heparan sulfate backbone (M00059)
- Cysteine biosynthesis, homocysteine + serine => cysteine (M00338)
- NADH dehydrogenase (ubiquinone) Fe-S protein/flavoprotein complex, mitochondria (M00143)
- Succinate dehydrogenase (ubiquinone) (M00148)
- Citrate cycle, first carbon oxidation, oxaloacetate => 2-oxoglutarate (M00010)
- Citrate cycle, second carbon oxidation, 2-oxoglutarate => oxaloacetate (M00011)
- Glycolysis, core module involving three-carbon compounds (M00002)
- Gluconeogenesis, oxaloacetate => fructose-6P (M00003)
- Pentose phosphate pathway (Pentose phosphate cycle) (M00004)
- PRPP biosynthesis, ribose-5P => PRPP (M00005)
- Pentose phosphate pathway, oxidative phase, glucose-6P => ribulose-5P (M00006)
- Glycolysis (Embden-Meyerhof pathway), glucose => pyruvate (M00001)
- Glutathione biosynthesis, glutamate => glutathione (M00118)
- Pentose phosphate pathway, non-oxidative phase, fructose-6P => ribose-5P (M00007)
- Citrate cycle (TCA cycle, Krebs cycle) (M00009)
- Glucuronate pathway (uronate pathway) (M00014)
- Proline biosynthesis, glutamate => proline (M00015)
- Coenzyme A biosynthesis, pantothenate => CoA (M00120)
- C5 isoprenoid biosynthesis, mevalonate pathway (M00095)
- Lycopene biosynthesis, geranylgeranyl-PP => lycopene (M00097)
- Acylglycerol degradation (M00098)
- Sphingosine biosynthesis (M00099)
- Sphingosine degradation (M00100)
- Cytochrome bc1 complex respiratory unit (M00151)
- UDP-Glc biosynthesis, Glc => UDP-Glc (M00549)
- Betaine biosynthesis, choline => betaine (M00555)
- Glycine cleavage system (M00621)
- Galactose degradation, Leloir pathway, galactose => alpha-D-glucose-1P (M00632)
- UDP-Gal biosynthesis, Gal => UDP-Gal (M00554)
- N-glycosylation by oligosaccharyltransferase (M00072)
- N-glycan precursor trimming (M00073)
- F-type ATPase, eukaryotes (M00158)
- V-type ATPase, eukaryotes (M00160)
- Fatty acid biosynthesis, initiation (M00082)
- Fatty acid biosynthesis, elongation (M00083)
- Pyruvate oxidation, pyruvate => acetyl-CoA (M00307)
- Fatty acid elongation in mitochondria (M00085)
- beta-Oxidation (M00087)
- Phosphatidylcholine (PC) biosynthesis, choline => PC (M00090)
- Phosphatidylethanolamine (PE) biosynthesis, ethanolamine => PE (M00092)
- Ceramide biosynthesis (M00094)
- beta-Oxidation, peroxisome, VLCFA (M00861)
- Heme biosynthesis, animals and fungi, glycine => heme (M00868)
- Tetrahydrobiopterin biosynthesis, GTP => BH4 (M00842)
- Glycogen degradation, glycogen => glucose-6P (M00855)
- Glycogen biosynthesis, glucose-1P => glycogen/starch (M00854)
- Lipoic acid biosynthesis, eukaryotes, octanoyl-ACP => dihydrolipoyl-H (M00882)
- Lipoic acid biosynthesis, animals and bacteria, octanoyl-ACP => dihydrolipoyl-H => dihydrolipoyl-E2 (M00883)
- Molybdenum cofactor biosynthesis, GTP => molybdenum cofactor (M00880)
- UDP-GlcNAc biosynthesis, eukaryotes, Fru-6P => UDP-GlcNAc (M00892)
- Pyrimidine deoxyribonucleotide biosynthesis, UDP => dTTP (M00938)
- Proline degradation, proline => glutamate (M00970)
- Proline metabolism (M00972)
- GDP-L-Fuc biosynthesis, GDP-Man => GDP-L-Fuc (M01016)
- GPI-anchor remodeling (M00983)
- Molting hormone biosynthesis, insects, 2,22,25-trideoxyecdysone => ecdysone => 20-hydroxyecdysone (M01013)
- UDP-GlcNAc biosynthesis, GlcNAc => UDP-GlcNAc (M01003)
- GDP-Man biosynthesis, Man => GDP-Man (M01015)
- GDP-Man biosynthesis, Fru-6P => GDP-Man (M01000)
